# Cardiolipin Biosynthesis CL(8:0/10:0/i-19:0/25:0) (SMP0306793)

Organism: Mus musculus
Category: Metabolite Pathway / Metabolic

## Description
Cardiolipin (CL) is an important component of the inner mitochondrial membrane where it constitutes about 20% of the total lipid composition. It is essential for the optimal function of numerous enzymes that are involved in mitochondrial energy metabolism (Wikipedia). Cardiolipin biosynthesis occurs mainly in the mitochondria, but there also exists an alternative synthesis route for CDP-diacylglycerol that takes place in the endoplasmic reticulum. This second route may supplement this pathway. All membrane-localized enzymes are coloured dark green in the image. First, dihydroxyacetone phosphate (or glycerone phosphate) from glycolysis is used by the cytosolic enzyme glycerol-3-phosphate dehydrogenase [NAD(+)] to synthesize sn-glycerol 3-phosphate. Second, the mitochondrial outer membrane enzyme glycerol-3-phosphate acyltransferase esterifies an acyl-group to the sn-1 position of sn-glycerol 3-phosphate to form 1-acyl-sn-glycerol 3-phosphate (lysophosphatidic acid or LPA). Third, the enzyme 1-acyl-sn-glycerol-3-phosphate acyltransferase converts LPA into phosphatidic acid (PA or 1,2-diacyl-sn-glycerol 3-phosphate) by esterifying an acyl-group to the sn-2 position of the glycerol backbone. PA is then transferred to the inner mitochondrial membrane to continue cardiolipin synthesis. Fourth, magnesium-dependent phosphatidate cytidylyltransferase catalyzes the conversion of PA into CDP-diacylglycerol. Fifth, CDP-diacylglycerol--glycerol-3-phosphate 3-phosphatidyltransferase synthesizes phosphatidylglycerophosphate (PGP). Sixth, phosphatidylglycerophosphatase and protein-tyrosine phosphatase dephosphorylates PGP to form phosphatidylglycerol (PG). Last, cardiolipin synthase catalyzes the synthesis of cardiolipin by transferring a phosphatidyl group from a second CDP-diacylglycerol to PG. It requires a divalent metal cation cofactor.

## References
PMID 3027100, PMID 3755721, PMID 3015943, PMID 1721057, PMID 16682971, PMID 16141072